892_or_mb1_mdr_rdr_dp_mb2_lib_bz_fix (JorgeAEP/JorgeEspejel_MasterThesis): Transport, ABC system
Organism: an organism or community that the file does not name
32 reactions and 56 genes.
The model file names no subsystems; reactions are grouped by the subsystem or pathway that their identifiers have in BiGG, VMH, KEGG or MetaCyc, so a group may be only a fragment of its pathway.

1. GABA transport via ABC system  periplasm
   4-Aminobutanoate [periplasm] + ATP [cytosol] + H2O [cytosol] => 4-Aminobutanoate [cytosol] + ADP [cytosol] + H+ [cytosol] + Phosphate [cytosol]
   Genes: OIDAAP_00983 and OIDAAP_00984 and OIDAAP_01141 and OIDAAP_05585

2. D amino valeric acid transport via ABC system  periplasm
   5-Aminopentanoate [periplasm] + ATP [cytosol] + H2O [cytosol] => 5-Aminopentanoate [cytosol] + ADP [cytosol] + H+ [cytosol] + Phosphate [cytosol]
   Genes: OIDAAP_04477 and OIDAAP_05496 and OIDAAP_05497 and OIDAAP_05498 and OIDAAP_05499

3. L Alaninylglutamate  LalaLglu  transport via ABC system  periplasm
   L-alanine-L-glutamate [periplasm] + ATP [cytosol] + H2O [cytosol] => L-alanine-L-glutamate [cytosol] + ADP [cytosol] + H+ [cytosol] + Phosphate [cytosol]
   Genes: (OIDAAP_02209 and OIDAAP_04300 and OIDAAP_04301 and OIDAAP_04302 and OIDAAP_04303) or (OIDAAP_02809 and OIDAAP_04300 and OIDAAP_04301 and OIDAAP_04302 and OIDAAP_04303) or (OIDAAP_04236 and OIDAAP_04300 and OIDAAP_04301 and OIDAAP_04302 and OIDAAP_04303)

4. L Alaninylhistidine  Ala His  transport via ABC system  periplasm
   L alaninylhistidine [periplasm] + ATP [cytosol] + H2O [cytosol] => ADP [cytosol] + L alaninylhistidine [cytosol] + H+ [cytosol] + Phosphate [cytosol]
   Genes: (OIDAAP_02209 and OIDAAP_04300 and OIDAAP_04301 and OIDAAP_04302 and OIDAAP_04303) or (OIDAAP_02809 and OIDAAP_04300 and OIDAAP_04301 and OIDAAP_04302 and OIDAAP_04303) or (OIDAAP_04236 and OIDAAP_04300 and OIDAAP_04301 and OIDAAP_04302 and OIDAAP_04303)

5. L Alaninylleucine  Ala Leu  transport via ABC system  periplasm
   L alaninylleucine [periplasm] + ATP [cytosol] + H2O [cytosol] => ADP [cytosol] + L alaninylleucine [cytosol] + H+ [cytosol] + Phosphate [cytosol]
   Genes: (OIDAAP_02209 and OIDAAP_04300 and OIDAAP_04301 and OIDAAP_04302 and OIDAAP_04303) or (OIDAAP_02809 and OIDAAP_04300 and OIDAAP_04301 and OIDAAP_04302 and OIDAAP_04303) or (OIDAAP_04236 and OIDAAP_04300 and OIDAAP_04301 and OIDAAP_04302 and OIDAAP_04303)

6. L Alaninylthreonine  Ala thr  transport via ABC system  periplasm
   L alaninylthreonine [periplasm] + ATP [cytosol] + H2O [cytosol] => ADP [cytosol] + L alaninylthreonine [cytosol] + H+ [cytosol] + Phosphate [cytosol]
   Genes: (OIDAAP_02209 and OIDAAP_04300 and OIDAAP_04301 and OIDAAP_04302 and OIDAAP_04303) or (OIDAAP_02809 and OIDAAP_04300 and OIDAAP_04301 and OIDAAP_04302 and OIDAAP_04303) or (OIDAAP_04236 and OIDAAP_04300 and OIDAAP_04301 and OIDAAP_04302 and OIDAAP_04303)

7. L Alaninyltryptophan  Ala Trp  transport via ABC system  periplasm
   L alaninyltryptophan [periplasm] + ATP [cytosol] + H2O [cytosol] => ADP [cytosol] + L alaninyltryptophan [cytosol] + H+ [cytosol] + Phosphate [cytosol]
   Genes: (OIDAAP_02209 and OIDAAP_04300 and OIDAAP_04301 and OIDAAP_04302 and OIDAAP_04303) or (OIDAAP_02809 and OIDAAP_04300 and OIDAAP_04301 and OIDAAP_04302 and OIDAAP_04303) or (OIDAAP_04236 and OIDAAP_04300 and OIDAAP_04301 and OIDAAP_04302 and OIDAAP_04303)

8. Beta alanyl L alanine transport via ABC system  periplasm
   ATP [cytosol] + Beta alanylL alanine [periplasm] + H2O [cytosol] => ADP [cytosol] + Beta alanylL alanine [cytosol] + H+ [cytosol] + Phosphate [cytosol]
   Genes: (OIDAAP_02209 and OIDAAP_04300 and OIDAAP_04301 and OIDAAP_04302 and OIDAAP_04303) or (OIDAAP_02809 and OIDAAP_04300 and OIDAAP_04301 and OIDAAP_04302 and OIDAAP_04303) or (OIDAAP_04236 and OIDAAP_04300 and OIDAAP_04301 and OIDAAP_04302 and OIDAAP_04303)

9. Beta alanyl beta alanine transport via ABC system  periplasm
   ATP [cytosol] + Beta alanyl beta alanine [periplasm] + H2O [cytosol] => ADP [cytosol] + Beta alanyl beta alanine [cytosol] + H+ [cytosol] + Phosphate [cytosol]
   Genes: (OIDAAP_02209 and OIDAAP_04300 and OIDAAP_04301 and OIDAAP_04302 and OIDAAP_04303) or (OIDAAP_02809 and OIDAAP_04300 and OIDAAP_04301 and OIDAAP_04302 and OIDAAP_04303) or (OIDAAP_04236 and OIDAAP_04300 and OIDAAP_04301 and OIDAAP_04302 and OIDAAP_04303)

10. Beta alanyl L glycine transport via ABC system  periplasm
   ATP [cytosol] + Beta alanylL glycine [periplasm] + H2O [cytosol] => ADP [cytosol] + Beta alanylL glycine [cytosol] + H+ [cytosol] + Phosphate [cytosol]
   Genes: (OIDAAP_02209 and OIDAAP_04300 and OIDAAP_04301 and OIDAAP_04302 and OIDAAP_04303) or (OIDAAP_02809 and OIDAAP_04300 and OIDAAP_04301 and OIDAAP_04302 and OIDAAP_04303) or (OIDAAP_04236 and OIDAAP_04300 and OIDAAP_04301 and OIDAAP_04302 and OIDAAP_04303)

11. Beta alanyl L leucine transport via ABC system  periplasm
   ATP [cytosol] + Beta alanylL leucine [periplasm] + H2O [cytosol] => ADP [cytosol] + Beta alanylL leucine [cytosol] + H+ [cytosol] + Phosphate [cytosol]
   Genes: (OIDAAP_02209 and OIDAAP_04300 and OIDAAP_04301 and OIDAAP_04302 and OIDAAP_04303) or (OIDAAP_02809 and OIDAAP_04300 and OIDAAP_04301 and OIDAAP_04302 and OIDAAP_04303) or (OIDAAP_04236 and OIDAAP_04300 and OIDAAP_04301 and OIDAAP_04302 and OIDAAP_04303)

12. Beta alanyl L alanine transport via ABC system  periplasm
   ATP [cytosol] + Beta Alaninamide [periplasm] + H2O [cytosol] => ADP [cytosol] + Beta Alaninamide [cytosol] + H+ [cytosol] + Phosphate [cytosol]
   Genes: (OIDAAP_02209 and OIDAAP_04300 and OIDAAP_04301 and OIDAAP_04302 and OIDAAP_04303) or (OIDAAP_02809 and OIDAAP_04300 and OIDAAP_04301 and OIDAAP_04302 and OIDAAP_04303) or (OIDAAP_04236 and OIDAAP_04300 and OIDAAP_04301 and OIDAAP_04302 and OIDAAP_04303)

13. Carnosine transport via ABC system  periplasm
   ATP [cytosol] + L-Carnosine [periplasm] + H2O [cytosol] => ADP [cytosol] + L-Carnosine [cytosol] + H+ [cytosol] + Phosphate [cytosol]
   Genes: (OIDAAP_02209 and OIDAAP_04300 and OIDAAP_04301 and OIDAAP_04302 and OIDAAP_04303) or (OIDAAP_02809 and OIDAAP_04300 and OIDAAP_04301 and OIDAAP_04302 and OIDAAP_04303) or (OIDAAP_04236 and OIDAAP_04300 and OIDAAP_04301 and OIDAAP_04302 and OIDAAP_04303)

14. Choline sulfate ABC transporter
   ATP [cytosol] + Choline sulfate [periplasm] + H2O [cytosol] => ADP [cytosol] + Choline sulfate [cytosol] + H+ [cytosol] + Phosphate [cytosol]
   Genes: (OIDAAP_00411 and OIDAAP_00412 and OIDAAP_00414) or (OIDAAP_00412 and OIDAAP_00413 and OIDAAP_00414)

15. D lysine transport via ABC system  periplasm
   ATP [cytosol] + H2O [cytosol] + D-Lysine [periplasm] => ADP [cytosol] + H+ [cytosol] + D-Lysine [cytosol] + Phosphate [cytosol]
   Genes: (OIDAAP_01594 and OIDAAP_01595 and OIDAAP_04205) or (OIDAAP_01593 and OIDAAP_01623 and OIDAAP_01626 and OIDAAP_02027) or (OIDAAP_01632 and OIDAAP_02027 and OIDAAP_02028 and OIDAAP_02029)

16. Dimethyl sulfone transport via ABC system  periplasm
   ATP [cytosol] + Dimethyl sulfone [periplasm] + H2O [cytosol] => ADP [cytosol] + Dimethyl sulfone [cytosol] + H+ [cytosol] + Phosphate [cytosol]
   Genes: (OIDAAP_00516 and OIDAAP_03997) or (OIDAAP_01509 and OIDAAP_01510 and OIDAAP_02735)

17. D valine transport via ABC system  periplasm
   ATP [cytosol] + H2O [cytosol] + D Valine [periplasm] => ADP [cytosol] + H+ [cytosol] + Phosphate [cytosol] + D Valine [cytosol]
   Genes: OIDAAP_05494 and OIDAAP_05496 and OIDAAP_05497 and OIDAAP_05499 and OIDAAP_05569

18. L ectoine transport via ABC system  periplasm
   ATP [cytosol] + L Ectoine [periplasm] + H2O [cytosol] => ADP [cytosol] + L Ectoine [cytosol] + H+ [cytosol] + Phosphate [cytosol]
   Genes: OIDAAP_01182 and OIDAAP_01183 and OIDAAP_01184 and OIDAAP_01185

19. L Glycinylglutamine  Gly Gln  transport via ABC system  periplasm
   ATP [cytosol] + L glycinylglutamine [periplasm] + H2O [cytosol] => ADP [cytosol] + L glycinylglutamine [cytosol] + H+ [cytosol] + Phosphate [cytosol]
   Genes: (OIDAAP_02209 and OIDAAP_04300 and OIDAAP_04301 and OIDAAP_04302 and OIDAAP_04303) or (OIDAAP_02809 and OIDAAP_04300 and OIDAAP_04301 and OIDAAP_04302 and OIDAAP_04303) or (OIDAAP_04236 and OIDAAP_04300 and OIDAAP_04301 and OIDAAP_04302 and OIDAAP_04303)

20. L Glycinylglutamate  Gly Glu  transport via ABC system  periplasm
   ATP [cytosol] + L glycinylglutamate [periplasm] + H2O [cytosol] => ADP [cytosol] + L glycinylglutamate [cytosol] + H+ [cytosol] + Phosphate [cytosol]
   Genes: (OIDAAP_02209 and OIDAAP_04300 and OIDAAP_04301 and OIDAAP_04302 and OIDAAP_04303) or (OIDAAP_02809 and OIDAAP_04300 and OIDAAP_04301 and OIDAAP_04302 and OIDAAP_04303) or (OIDAAP_04236 and OIDAAP_04300 and OIDAAP_04301 and OIDAAP_04302 and OIDAAP_04303)

21. L Glycinilglycine  Gly Gly  transport via ABC system  periplasm
   ATP [cytosol] + Glycylglycine [periplasm] + H2O [cytosol] => ADP [cytosol] + Glycylglycine [cytosol] + H+ [cytosol] + Phosphate [cytosol]
   Genes: (OIDAAP_02209 and OIDAAP_04300 and OIDAAP_04301 and OIDAAP_04302 and OIDAAP_04303) or (OIDAAP_02809 and OIDAAP_04300 and OIDAAP_04301 and OIDAAP_04302 and OIDAAP_04303) or (OIDAAP_04236 and OIDAAP_04300 and OIDAAP_04301 and OIDAAP_04302 and OIDAAP_04303)

22. L Glycinylmethionine  Gly Met  transport via ABC system  periplasm
   ATP [cytosol] + L Glycinylmethionine [periplasm] + H2O [cytosol] => ADP [cytosol] + L Glycinylmethionine [cytosol] + H+ [cytosol] + Phosphate [cytosol]
   Genes: (OIDAAP_02209 and OIDAAP_04300 and OIDAAP_04301 and OIDAAP_04302 and OIDAAP_04303) or (OIDAAP_02809 and OIDAAP_04300 and OIDAAP_04301 and OIDAAP_04302 and OIDAAP_04303) or (OIDAAP_04236 and OIDAAP_04300 and OIDAAP_04301 and OIDAAP_04302 and OIDAAP_04303)

23. L Glycinilphenylalanin  Gly Phe  transport via ABC system  periplasm
   ATP [cytosol] + Glycylphenylalanine [periplasm] + H2O [cytosol] => ADP [cytosol] + Glycylphenylalanine [cytosol] + H+ [cytosol] + Phosphate [cytosol]
   Genes: (OIDAAP_02209 and OIDAAP_04300 and OIDAAP_04301 and OIDAAP_04302 and OIDAAP_04303) or (OIDAAP_02809 and OIDAAP_04300 and OIDAAP_04301 and OIDAAP_04302 and OIDAAP_04303) or (OIDAAP_04236 and OIDAAP_04300 and OIDAAP_04301 and OIDAAP_04302 and OIDAAP_04303)

24. L Glycinylserine  Gly Ser  transport via ABC system  periplasm
   ATP [cytosol] + L glycinylserine [periplasm] + H2O [cytosol] => ADP [cytosol] + L glycinylserine [cytosol] + H+ [cytosol] + Phosphate [cytosol]
   Genes: (OIDAAP_02209 and OIDAAP_04300 and OIDAAP_04301 and OIDAAP_04302 and OIDAAP_04303) or (OIDAAP_02809 and OIDAAP_04300 and OIDAAP_04301 and OIDAAP_04302 and OIDAAP_04303) or (OIDAAP_04236 and OIDAAP_04300 and OIDAAP_04301 and OIDAAP_04302 and OIDAAP_04303)

25. L Histidinylglycine  His Gly  transport via ABC system  periplasm
   ATP [cytosol] + H2O [cytosol] + L histidinylglycine [periplasm] => ADP [cytosol] + H+ [cytosol] + L histidinylglycine [cytosol] + Phosphate [cytosol]
   Genes: (OIDAAP_02209 and OIDAAP_04300 and OIDAAP_04301 and OIDAAP_04302 and OIDAAP_04303) or (OIDAAP_02809 and OIDAAP_04300 and OIDAAP_04301 and OIDAAP_04302 and OIDAAP_04303) or (OIDAAP_04236 and OIDAAP_04300 and OIDAAP_04301 and OIDAAP_04302 and OIDAAP_04303)

26. L Histidinylhistidine  His His  transport via ABC system  periplasm
   ATP [cytosol] + H2O [cytosol] + L histidinylhistidine [periplasm] => ADP [cytosol] + H+ [cytosol] + L histidinylhistidine [cytosol] + Phosphate [cytosol]
   Genes: (OIDAAP_02209 and OIDAAP_04300 and OIDAAP_04301 and OIDAAP_04302 and OIDAAP_04303) or (OIDAAP_02809 and OIDAAP_04300 and OIDAAP_04301 and OIDAAP_04302 and OIDAAP_04303) or (OIDAAP_04236 and OIDAAP_04300 and OIDAAP_04301 and OIDAAP_04302 and OIDAAP_04303)

27. L leucylleucine  leuleu  transport via ABC system  periplasm
   ATP [cytosol] + H2O [cytosol] + Leucylleucine [periplasm] => ADP [cytosol] + H+ [cytosol] + Leucylleucine [cytosol] + Phosphate [cytosol]
   Genes: (OIDAAP_02209 and OIDAAP_04300 and OIDAAP_04301 and OIDAAP_04302 and OIDAAP_04303) or (OIDAAP_02809 and OIDAAP_04300 and OIDAAP_04301 and OIDAAP_04302 and OIDAAP_04303) or (OIDAAP_04236 and OIDAAP_04300 and OIDAAP_04301 and OIDAAP_04302 and OIDAAP_04303)

28. Phenylacetaldehyde transport via ABC system  periplasm
   ATP [cytosol] + H2O [cytosol] + Phenylacetaldehyde [periplasm] => ADP [cytosol] + H+ [cytosol] + Phenylacetaldehyde [cytosol] + Phosphate [cytosol]
   Genes: OIDAAP_01240

29. Phenyl ethylamine transport via ABC system  periplasm
   ATP [cytosol] + H2O [cytosol] + Phenethylamine [periplasm] => ADP [cytosol] + H+ [cytosol] + Phenethylamine [cytosol] + Phosphate [cytosol]
   Genes: OIDAAP_01240

30. Siroheme transport via ABC system  periplasm to cytosol
   ATP [cytosol] + H2O [cytosol] + Siroheme [periplasm] => ADP [cytosol] + H+ [cytosol] + Phosphate [cytosol] + Siroheme [cytosol]
   Genes: OIDAAP_00023 and OIDAAP_03764 and OIDAAP_03765 and OIDAAP_06007

31. Urea transport via ABC system (periplasm)
   ATP [cytosol] + H2O [cytosol] + Urea [periplasm] => ADP [cytosol] + H+ [cytosol] + Phosphate [cytosol] + Urea [cytosol]
   Genes: (OIDAAP_01861 and OIDAAP_03211 and OIDAAP_04264 and OIDAAP_04267 and OIDAAP_05620) or (OIDAAP_05823 and OIDAAP_05824 and OIDAAP_05825 and OIDAAP_05826 and OIDAAP_05827)

32. Pentanesulfonate transport via ABC system  periplasm
   ATP [cytosol] + H2O [cytosol] + Pentanesulfonate [periplasm] => ADP [cytosol] + H+ [cytosol] + Pentanesulfonate [cytosol] + Phosphate [cytosol]
   Genes: (OIDAAP_00516 and OIDAAP_03997) or (OIDAAP_01509 and OIDAAP_01510 and OIDAAP_02735)

Genes: OIDAAP_00983, OIDAAP_00984, OIDAAP_01141, OIDAAP_05585, OIDAAP_04477, OIDAAP_05496, OIDAAP_05497, OIDAAP_05498, OIDAAP_05499, OIDAAP_02209, OIDAAP_04300, OIDAAP_04301, OIDAAP_04302, OIDAAP_04303, OIDAAP_02809, OIDAAP_04236, OIDAAP_00411, OIDAAP_00412, OIDAAP_00414, OIDAAP_00413, OIDAAP_01594, OIDAAP_01595, OIDAAP_04205, OIDAAP_01593, OIDAAP_01623, OIDAAP_01626, OIDAAP_02027, OIDAAP_01632, OIDAAP_02028, OIDAAP_02029, OIDAAP_00516, OIDAAP_03997, OIDAAP_01509, OIDAAP_01510, OIDAAP_02735, OIDAAP_05494, OIDAAP_05569, OIDAAP_01182, OIDAAP_01183, OIDAAP_01184, OIDAAP_01185, OIDAAP_01240, OIDAAP_00023, OIDAAP_03764, OIDAAP_03765, OIDAAP_06007, OIDAAP_01861, OIDAAP_03211, OIDAAP_04264, OIDAAP_04267, OIDAAP_05620, OIDAAP_05823, OIDAAP_05824, OIDAAP_05825, OIDAAP_05826, OIDAAP_05827